A KEGG organism pathway
Organism: Exiguobacterium sp. N4-1P (Prokaryotes > Bacteria > Bacilli > Exiguobacterium)
Projected from a reference pathway through KEGG orthologs, so not all of it need apply to this organism.
Only part of this genome's gene assignments is listed here.

Reactions
* ADP-glucose => Amylose. ADP-glucose + Amylose <=> ADP + Amylose (R02421, EC 2.4.1.21). Catalysed by starch synthase: A0126_03375.
* D-Glucose 1-phosphate => UDP-glucose. UTP + D-Glucose 1-phosphate <=> Diphosphate + UDP-glucose (R00289, EC 2.7.7.9). Catalysed by UTP--glucose-1-phosphate uridylyltransferase: galU (A0126_12695), galU (A0126_12865).
* Starch => D-Glucose 1-phosphate. Starch + Orthophosphate <=> Amylose + D-Glucose 1-phosphate (R02111, EC 2.4.1.1). Catalysed by pullulanase: pulA (A0126_04085), pulA (A0126_11140), pulA (A0126_13945).
* alpha,alpha-Trehalose => alpha,alpha'-Trehalose 6-phosphate. alpha,alpha-Trehalose + Protein N(pi)-phospho-L-histidine <=> alpha,alpha'-Trehalose 6-phosphate + Protein histidine (R02780, EC 2.7.1.201). Catalysed by sugar PTS system EIIA component: A0126_12295.
* Cellobiose => D-Glucose. Cellobiose + H2O <=> 2 D-Glucose (R00306, EC 3.2.1.21). Catalysed by beta-glucosidase: A0126_01625.
* Cellodextrin => Cellobiose + D-Glucose. Cellodextrin + (n-2) H2O <=> (n-2) D-Glucose + Cellobiose (R02887, EC 3.2.1.21). Catalysed by beta-glucosidase: A0126_01625.
* Starch <=> Dextrin + Maltose (R02112, EC 3.2.1.1, 3.2.1.133). Catalysed by alpha-amylase: A0126_04935; cyclomaltodextrinase / maltogenic alpha-amylase / neopullulanase: A0126_03775, A0126_08275.
* Maltose => Maltose 6'-phosphate. Protein N(pi)-phospho-L-histidine + Maltose <=> Protein histidine + Maltose 6'-phosphate (R04111, EC 2.7.1.208). Catalysed by sugar PTS system EIIA component: A0126_12295.
* Dextrin => D-Glucose. Dextrin + H2O <=> D-Glucose + Dextrin (R01791, EC 3.2.1.10). Catalysed by oligo-1,6-glucosidase: A0126_08530.
* Cyclomaltodextrin => Maltodextrin. Cyclomaltodextrin + H2O <=> Maltodextrin (R03122, EC 3.2.1.54). Catalysed by cyclomaltodextrinase / maltogenic alpha-amylase / neopullulanase: A0126_03775, A0126_08275.
* Maltodextrin => Maltose. Maltodextrin + H2O <=> Maltose (R11262, EC 3.2.1.1, 3.2.1.133). Catalysed by alpha-amylase: A0126_04935; cyclomaltodextrinase / maltogenic alpha-amylase / neopullulanase: A0126_03775, A0126_08275.
* Sucrose => D-Glucose + D-Fructose. Sucrose + H2O <=> D-Fructose + D-Glucose (R00801, EC 3.2.1.10, 3.2.1.26). Catalysed by oligo-1,6-glucosidase: A0126_08530; beta-fructofuranosidase: A0126_03580.
* Sucrose 6-phosphate => D-Fructose + D-Glucose 6-phosphate. Sucrose 6-phosphate + H2O <=> D-Fructose + D-Glucose 6-phosphate (R03921, EC 3.2.1.26). Catalysed by beta-fructofuranosidase: A0126_03580.
* Isomaltose => D-Glucose. Isomaltose + H2O <=> alpha-D-Glucose + D-Glucose (R01718, EC 3.2.1.10). Catalysed by oligo-1,6-glucosidase: A0126_08530.
* beta-D-Glucoside => D-Glucose. beta-D-Glucoside + H2O <=> D-Glucose + ROH (R03527, EC 3.2.1.21). Catalysed by beta-glucosidase: A0126_01625.

Name of this pathway: Starch and sucrose metabolism - Exiguobacterium sp. N4-1P
KEGG pathway exi00500
Class: Metabolism > Carbohydrate metabolism

Modules complete in this genome
* Glycogen biosynthesis, glucose-1P => glycogen/starch (M00854)
